Aminobenzoate degradation - Acidovorax sp. KKS102
KEGG pathway ack00627
Organism: Acidovorax sp. KKS102 (Prokaryotes > Bacteria > Betaproteobacteria > Acidovorax)
Genes are placed on KEGG's reference pathway by orthology. The organism may not use every step.
Class: Metabolism > Xenobiotics biodegradation and metabolism

Reactions
Anthranilate => Anthraniloyl-CoA. ATP + Anthranilate + CoA <=> AMP + Diphosphate + Anthraniloyl-CoA (R00982, EC 6.2.1.32). Catalysed by 2-aminobenzoate-CoA ligase: C380_02640.
Anthraniloyl-CoA => 2-Amino-5-oxocyclohex-1-enecarbonyl-CoA. Anthraniloyl-CoA + Oxygen + 2 NADH + 2 H+ <=> 2-Amino-5-oxocyclohex-1-enecarbonyl-CoA + H2O + 2 NAD+ (R03998, EC 1.14.13.40). Catalysed by anthraniloyl-CoA monooxygenase: C380_02660.
Anthraniloyl-CoA => 2-Amino-5-oxocyclohex-1-enecarbonyl-CoA. Anthraniloyl-CoA + Oxygen + 2 NADPH + 2 H+ <=> 2-Amino-5-oxocyclohex-1-enecarbonyl-CoA + H2O + 2 NADP+ (R03999, EC 1.14.13.40). Catalysed by anthraniloyl-CoA monooxygenase: C380_02660.
Benzoyl phosphate => Benzoate. Benzoyl phosphate + H2O <=> Benzoate + Orthophosphate (R01421, EC 3.6.1.7). Catalysed by acylphosphatase: C380_00075.
Benzoate => Benzoyl-CoA. ATP + Benzoate + CoA <=> AMP + Diphosphate + Benzoyl-CoA (R01422, EC 6.2.1.25). Catalysed by benzoate-CoA ligase: C380_20140.
Vanillate => 3,4-Dihydroxybenzoate. Vanillate + Oxygen + NADH + H+ <=> 3,4-Dihydroxybenzoate + NAD+ + H2O + Formaldehyde (R05274, EC 1.14.13.82). Catalysed by vanillate monooxygenase: C380_22780; vanillate monooxygenase ferredoxin subunit: C380_22785.
3,4-Dihydroxybenzoate => 4-Carboxy-2-hydroxymuconate semialdehyde. 3,4-Dihydroxybenzoate + Oxygen <=> 4-Carboxy-2-hydroxymuconate semialdehyde (R01632, EC 1.13.11.8). Catalysed by protocatechuate 4,5-dioxygenase, alpha chain: C380_22705, C380_22805; protocatechuate 4,5-dioxygenase, beta chain: C380_22700, C380_22810.
4-Hydroxybenzaldehyde => 4-Hydroxybenzoate. 4-Hydroxybenzaldehyde + NAD+ + H2O <=> 4-Hydroxybenzoate + NADH + H+ (R01293, EC 1.2.1.28). Catalysed by benzaldehyde dehydrogenase (NAD): C380_23545, C380_17395.
(S)-4-Hydroxymandelate => 4-Hydroxyphenylglyoxylate. (S)-4-Hydroxymandelate + Acceptor <=> 4-Hydroxyphenylglyoxylate + Reduced acceptor (R04160, EC 1.1.99.31). Catalysed by (S)-mandelate dehydrogenase: C380_23560.
4-Hydroxyphenylglyoxylate => 4-Hydroxybenzaldehyde. 4-Hydroxyphenylglyoxylate <=> 4-Hydroxybenzaldehyde + CO2 (R02672, EC 4.1.1.7). Catalysed by benzoylformate decarboxylase: C380_23540.
(S)-Mandelate => alpha-Oxo-benzeneacetic acid. (S)-Mandelate + FMN <=> alpha-Oxo-benzeneacetic acid + Reduced FMN (R07664, EC 1.1.99.31). Catalysed by (S)-mandelate dehydrogenase: C380_23560.
alpha-Oxo-benzeneacetic acid => Benzaldehyde. alpha-Oxo-benzeneacetic acid <=> Benzaldehyde + CO2 (R01764, EC 4.1.1.7). Catalysed by benzoylformate decarboxylase: C380_23540.
Benzaldehyde => Benzoate. Benzaldehyde + NAD+ + H2O <=> Benzoate + NADH + H+ (R01419, EC 1.2.1.28). Catalysed by benzaldehyde dehydrogenase (NAD): C380_23545, C380_17395.
Phenol => 4-Hydroxybenzoate. 4-Hydroxybenzoate <=> Phenol + CO2 (R01238, EC 4.1.1.61). Catalysed by flavin prenyltransferase: C380_23730.
Nitrobenzene => Catechol. Nitrobenzene + Oxygen + NADH + H+ <=> Catechol + Nitrite + NAD+ (R07706, EC 1.14.12.23). Catalysed by naphthalene 1,2-dioxygenase ferredoxin component: C380_09990; naphthalene 1,2-dioxygenase ferredoxin reductase component: C380_10005.
Crotonoyl-CoA => (S)-3-Hydroxybutanoyl-CoA. (S)-3-Hydroxybutanoyl-CoA <=> Crotonoyl-CoA + H2O (R03026, EC 4.2.1.17). Catalysed by enoyl-CoA hydratase: C380_19765.
Benzamide => Benzoate. Benzamide + H2O <=> Benzoate + Ammonia (R05590, EC 3.5.1.4). Catalysed by amidase: C380_11230, C380_15375.
3-O-Methylgallate => 2-Pyrone-4,6-dicarboxylate. 3-O-Methylgallate + Oxygen <=> 2-Pyrone-4,6-dicarboxylate + Methanol (R04280, EC 1.13.11.8). Catalysed by protocatechuate 4,5-dioxygenase, alpha chain: C380_22705, C380_22805; protocatechuate 4,5-dioxygenase, beta chain: C380_22700, C380_22810.
2-Pyrone-4,6-dicarboxylate => (1E)-4-Oxobut-1-ene-1,2,4-tricarboxylate. 2-Pyrone-4,6-dicarboxylate + H2O <=> (1E)-4-Oxobut-1-ene-1,2,4-tricarboxylate (R04277, EC 3.1.1.57). Catalysed by 2-pyrone-4,6-dicarboxylate lactonase: C380_22710.
Gallate => (1E)-4-Oxobut-1-ene-1,2,4-tricarboxylate. Gallate + Oxygen <=> (1E)-4-Oxobut-1-ene-1,2,4-tricarboxylate (R09565, EC 1.13.11.57, 1.13.11.8). Catalysed by gallate dioxygenase: C380_00245; protocatechuate 4,5-dioxygenase, alpha chain: C380_22705, C380_22805; protocatechuate 4,5-dioxygenase, beta chain: C380_22700, C380_22810.
3-O-Methylgallate => 4-Carboxy-2-hydroxy-6-methoxy-6-oxohexa-2,4-dienoate. 3-O-Methylgallate + Oxygen <=> 4-Carboxy-2-hydroxy-6-methoxy-6-oxohexa-2,4-dienoate (R09272, EC 1.13.11.8). Catalysed by protocatechuate 4,5-dioxygenase, alpha chain: C380_22705, C380_22805; protocatechuate 4,5-dioxygenase, beta chain: C380_22700, C380_22810.
2-Hydroxy-2-hydropyrone-4,6-dicarboxylate + NAD+ <=> 2-Pyrone-4,6-dicarboxylate + NADH + H+ (R04278, EC 1.1.1.312). Catalysed by 2-hydroxy-4-carboxymuconate semialdehyde hemiacetal dehydrogenase: C380_22695.
2-Hydroxy-2-hydropyrone-4,6-dicarboxylate + NADP+ <=> 2-Pyrone-4,6-dicarboxylate + NADPH + H+ (R04279, EC 1.1.1.312). Catalysed by 2-hydroxy-4-carboxymuconate semialdehyde hemiacetal dehydrogenase: C380_22695.
